Transport, extracellular in an organism or community that the file does not name
Subsystem of L_gasseri (behzadk/ParaGEM), a genome-scale metabolic model of an organism or community that the file does not name. It holds 34 reactions and 16 genes.
The model file names no subsystems; reactions are grouped by the subsystem or pathway that their identifiers have in BiGG, VMH, KEGG or MetaCyc, so a group may be only a fragment of its pathway.

1. Acetaldehyde reversible transport
   Acetaldehyde [extracellular space] <-> Acetaldehyde [cytosol]
   Genes: none (spontaneous)

2. Acetate reversible transport via proton symport
   Acetate [extracellular space] + H+ [extracellular space] <-> Acetate [cytosol] + H+ [cytosol]

3. Alpha ketoglutaratemalate transporter
   2-Oxoglutarate [cytosol] + L-Malate [extracellular space] <-> L-Malate [cytosol] + 2-Oxoglutarate [extracellular space]
   Genes: ABJ59904_1

4. L arganine reversible transport via proton symport
   L-Arginine [extracellular space] + H+ [extracellular space] -> L-Arginine [cytosol] + H+ [cytosol]
   Genes: ABJ61071_1 or (ABJ61071_1 and ABJ61083_1)

5. ARGtiDF
   L-Arginine [extracellular space] <-> L-Arginine [cytosol]
   Genes: ABJ61075_1

6. Butyrate transport via proton symport, reversible
   Butyrate (n-C4:0) [extracellular space] + H+ [extracellular space] <-> Butyrate (n-C4:0) [cytosol] + H+ [cytosol]

7. Benzoate transport (diffusion)
   Benzoate [extracellular space] <-> Benzoate [cytosol]
   Genes: none (spontaneous)

8. Choline transport via proton symport
   Choline [extracellular space] + H+ [extracellular space] <-> Choline [cytosol] + H+ [cytosol]

9. CO2 transporter via diffusion
   CO2 [extracellular space] <-> CO2 [cytosol]
   Genes: none (spontaneous)

10. M-diaminopimelic acid ABC transport
   ATP [cytosol] + H2O [cytosol] + Meso-2,6-Diaminoheptanedioate [extracellular space] -> Meso-2,6-Diaminoheptanedioate [cytosol] + ADP [cytosol] + H+ [cytosol] + Phosphate [cytosol]

11. D lactate transport via proton symport
   H+ [extracellular space] + D-Lactate [extracellular space] <-> H+ [cytosol] + D-Lactate [cytosol]
   Genes: ABJ61007_1

12. Deoxyribose transport via ABC system
   ATP [cytosol] + H2O [cytosol] + Deoxyribose [extracellular space] -> ADP [cytosol] + H+ [cytosol] + Phosphate [cytosol] + Deoxyribose [cytosol]

13. Ethanolamine transport via diffusion  extracellular
   Ethanolamine [extracellular space] <-> Ethanolamine [cytosol]

14. Glycerol transport via channel
   Glycerol [cytosol] <-> Glycerol [extracellular space]
   Genes: ABJ59878_1

15. Glycine reversible transport via proton symport
   Glycine [extracellular space] + H+ [extracellular space] <-> Glycine [cytosol] + H+ [cytosol]
   Genes: ABJ59515_1 or ABJ61077_1

16. Guanine reversible transport via proton symport
   Guanine [extracellular space] + H+ [extracellular space] -> Guanine [cytosol] + H+ [cytosol]
   Genes: ABJ61139_1

17. H2O transport via diffusion
   H2O [extracellular space] <-> H2O [cytosol]
   Genes: none (spontaneous)

18. H2St
   Hydrogen sulfide [extracellular space] <-> Hydrogen sulfide [cytosol]
   Genes: none (spontaneous)

19. Hypoxanthine reversible transport via proton symport
   H+ [extracellular space] + Hypoxanthine [extracellular space] -> H+ [cytosol] + Hypoxanthine [cytosol]
   Genes: ABJ61139_1

20. Potassium reversible transport  via proton symport
   H+ [extracellular space] + Potassium [extracellular space] -> H+ [cytosol] + Potassium [cytosol]
   Genes: ABJ59565_1

21. Lactose transport via proton symport
   H+ [extracellular space] + Lactose [extracellular space] <-> H+ [cytosol] + Lactose [cytosol]

22. LYStiDF
   L-Lysine [extracellular space] <-> L-Lysine [cytosol]
   Genes: ABJ61075_1

23. Sodium proton antiporter  HNA is 11
   Sodium [cytosol] + H+ [extracellular space] -> H+ [cytosol] + Sodium [extracellular space]
   Genes: ABJ59521_1 or ABJ59574_1 or ABJ60852_1

24. Sodium proton antiporter (H:NA is 1.5)
   2 Sodium [cytosol] + 3 H+ [extracellular space] -> 3 H+ [cytosol] + 2 Sodium [extracellular space]
   Genes: ABJ59521_1

25. Ammonia reversible transport
   Ammonium [extracellular space] <-> Ammonium [cytosol]
   Genes: none (spontaneous)

26. NMN transport via NMN glycohydrolase, EC 3.2.2.14
   H2O [cytosol] + NMN [extracellular space] -> H+ [cytosol] + Nicotinamide [cytosol] + Alpha-D-Ribose 5-phosphate [cytosol]

27. O2 transport  diffusion
   O2 [extracellular space] <-> O2 [cytosol]
   Genes: none (spontaneous)

28. Pantothenate reversible transport via proton symport
   H+ [extracellular space] + (R)-Pantothenate [extracellular space] <-> H+ [cytosol] + (R)-Pantothenate [cytosol]

29. SO4t4 2
   2 Sodium [extracellular space] + Sulfate [extracellular space] -> 2 Sodium [cytosol] + Sulfate [cytosol]

30. Spermidine transport out via proton antiport
   Spermidine [cytosol] + H+ [extracellular space] -> H+ [cytosol] + Spermidine [extracellular space]
   Genes: ABJ59907_1

31. Thiamine transport in via proton symport
   H+ [extracellular space] + Thiamin [extracellular space] -> H+ [cytosol] + Thiamin [cytosol]

32. Xanthine reversible transport
   Xanthine [extracellular space] <-> Xanthine [cytosol]
   Genes: ABJ59637_1

33. Ornithine transport via diffusion
   Ornithine [extracellular space] <-> Ornithine [cytosol]
   Genes: ABJ61075_1

34. Putrescine/ornithine antiporter
   Ornithine [cytosol] + Putrescine [extracellular space] <-> Putrescine [cytosol] + Ornithine [extracellular space]
   Genes: ABJ59964_1